Histidine metabolism in Exiguobacterium sibiricum (strain DSM 17290 / JCM 13490 / 255-15)
Subsystem of Path2Models BMID000000140514, a genome-scale metabolic model of Exiguobacterium sibiricum (strain DSM 17290 / JCM 13490 / 255-15). It holds 12 reactions and 16 genes.
The model assigns no subsystems; reactions are grouped by the KEGG pathway of their KEGG reaction, so a group may be only a fragment of its pathway. Arrows are two-way because the pipeline did not curate directions.

reaction | equation | compartment | EC | gene rule | PMID
1-(5-phospho-D-ribosyl)-ATP:diphosphate phospho-alpha-D-ribosyl-transferase | ATP + 5-phosphoribosyl diphosphate ⇌ diphosphate(3-) + 1-(5-phospho-D-ribosyl)-ATP | intracellular | 2.4.2.17 | hisG [Exig_2367] or EXIG_RS12065 [Exig_2368] | -
Phosphoribosyl-ATP pyrophosphohydrolase | H(+) + diphosphate(3-) + 1-(5-phosphoribosyl)-5'-AMP ⇌ 1-(5-phospho-D-ribosyl)-ATP + H2O | intracellular | 3.6.1.31 | Exig_2359 | -
5-Amino-2-oxopentanoate:2-oxoglutarate aminotransferase | 3-(imidazol-4-yl)-2-oxopropyl phosphate(2-) + L-glutamate ⇌ L-histidinol phosphate(1-) + 2-oxoglutarate | intracellular | 2.6.1.9 | EXIG_RS12050 [Exig_2365] | -
L-Histidinol-phosphate phosphohydrolase | L-histidinol(1+) + phosphate ⇌ L-histidinol phosphate(1-) + H2O | intracellular | 3.1.3.15 | hisJ [Exig_2369] | -
D-erythro-1-(Imidazol-4-yl)glycerol 3-phosphate hydro-lyase | 3-(imidazol-4-yl)-2-oxopropyl phosphate(2-) + H2O ⇌ D-erythro-1-(imidazol-4-yl)glycerol 3-phosphate(2-) | intracellular | 4.2.1.19 | hisB [Exig_2364] | -
R04558 | H(+) + D-erythro-1-(imidazol-4-yl)glycerol 3-phosphate(2-) + 5-amino-1-(5-phospho-D-ribosyl)imidazole-4-carboxamide(2-) + L-glutamate ⇌ 5-[(5-phospho-1-deoxy-D-ribulos-1-ylimino)methylamino]-1-(5-phospho-D-ribosyl)imidazole-4-carboxamide + L-glutamine zwitterion | intracellular | 2.4.2.-, 4.1.3.- | hisF [Exig_2361] or hisH [Exig_2363] | -
N-(5'-Phospho-D-ribosylformimino)-5-amino-1- (5''-phospho-D-ribosyl)-4-imidazolecarboxamide ketol-isomerase | 1-(5-phospho-D-ribosyl)-5-[(5-phospho-D-ribosylamino)methylideneamino]imidazole-4-carboxamide(4-) ⇌ 5-[(5-phospho-1-deoxy-D-ribulos-1-ylimino)methylamino]-1-(5-phospho-D-ribosyl)imidazole-4-carboxamide | intracellular | 5.3.1.16 | hisA [Exig_2362] | -
1-(5-phospho-D-ribosyl)-AMP 1,6-hydrolase | 1-(5-phospho-D-ribosyl)-5-[(5-phospho-D-ribosylamino)methylideneamino]imidazole-4-carboxamide(4-) ⇌ 1-(5-phosphoribosyl)-5'-AMP + H2O | intracellular | 3.5.4.19 | Exig_2360 | -
S-adenosyl-L-methionine:L-histidine N-methyltransferase | H(+) + S-adenosyl-L-homocysteine + N(pros)-methyl-L-histidine ⇌ L-histidine zwitterion + S-adenosyl-L-methionine | intracellular | 2.1.1.- | rlmD [Exig_0640] | -
L-histidinal:NAD+ oxidoreductase | H2O + L-histidinal + NAD(+) ⇌ 2 H(+) + NADH(2-) + L-histidine zwitterion | intracellular | 1.1.1.23 | hisD [Exig_2366] | -
Imidazole acetaldehyde:NAD+ oxidoreductase | 2 H(+) + NADH(2-) + imidazole-4-acetate ⇌ imidazole-4-acetaldehyde + H2O + NAD(+) | intracellular | 1.2.1.3 | EXIG_RS02205 [Exig_0395] or EXIG_RS02900 [Exig_0530] or EXIG_RS03205 [Exig_0591] or adh [Exig_1715] | -
L-Histidinol:NAD+ oxidoreductase | H(+) + NADH(2-) + L-histidinal ⇌ L-histidinol(1+) + NAD(+) | intracellular | 1.1.1.23 | hisD [Exig_2366] | -